Pyrimidine metabolism in Oxalobacter formigenes HC 1
Subsystem of EMBL GEMs Oxalobacter formigenes HC 1, a genome-scale metabolic model of Oxalobacter formigenes HC 1. It holds 3 reactions and 2 genes.
The model file names no subsystems; reactions are grouped by the subsystem or pathway that their identifiers have in BiGG, VMH, KEGG or MetaCyc, so a group may be only a fragment of its pathway.

- DCMP + H+ + H2O ⇌ DUMP + Ammonium in the cytosol. DCMP deaminase (EC 3.5.4.12), encoded by WP_081442195.1.
- CTP + H+ + H2O → Ammonium + UTP in the cytosol. DCTP deaminase (EC 3.5.4.13), encoded by dcd [WP_005881303_1].
- ITP + Uridine → H+ + IDP + UMP in the cytosol. Uridine kinase (ITP:Uridine) (EC 2.7.1.48), no gene assigned.

Genes: WP_081442195.1, dcd